Cardiolipin Biosynthesis CL(a-13:0/i-22:0/i-24:0/i-18:0) (SMP0048794, PW049702)

Organism: Homo sapiens
Category: Disease

Description:
Cardiolipin (CL) is an important component of the inner mitochondrial membrane where it constitutes about 20% of the total lipid composition. It is essential for the optimal function of numerous enzymes that are involved in mitochondrial energy metabolism. (Wikipedia) Cardiolipin biosynthesis occurs mainly in the mitochondria, but there also exists an alternative synthesis route for CDP-diacylglycerol that takes place in the endoplasmic reticulum. This second route may supplement this pathway. All membrane-localized enzymes are coloured dark green in the image. First, dihydroxyacetone phosphate (or glycerone phosphate) from glycolysis is used by the cytosolic enzyme glycerol-3-phosphate dehydrogenase [NAD(+)] to synthesize sn-glycerol 3-phosphate. Second, the mitochondrial outer membrane enzyme glycerol-3-phosphate acyltransferase esterifies an acyl-group to the sn-1 position of sn-glycerol 3-phosphate to form 1-acyl-sn-glycerol 3-phosphate (lysophosphatidic acid or LPA). Third, the enzyme 1-acyl-sn-glycerol-3-phosphate acyltransferase converts LPA into phosphatidic acid (PA or 1,2-diacyl-sn-glycerol 3-phosphate) by esterifying an acyl-group to the sn-2 position of the glycerol backbone. PA is then transferred to the inner mitochondrial membrane to continue cardiolipin synthesis. Fourth, magnesium-dependent phosphatidate cytidylyltransferase catalyzes the conversion of PA into CDP-diacylglycerol. Fifth, CDP-diacylglycerol--glycerol-3-phosphate 3-phosphatidyltransferase synthesizes phosphatidylglycerophosphate (PGP). Sixth, phosphatidylglycerophosphatase and protein-tyrosine phosphatase dephosphorylates PGP to form phosphatidylglycerol (PG). Last, cardiolipin synthase catalyzes the synthesis of cardiolipin by transferring a phosphatidyl group from a second CDP-diacylglycerol to PG. It requires a divalent metal cation cofactor. Newly synthesized cardiolipins undergo remodeling, a process carried out by the enzyme tafazzin. A mutated tafazzin gene disrupts this post-synthetic remodeling and causes Barth syndrome (BTHS), an X-linked human disease (PMID: 16973164). BTHS patients seem to lack acyl specificity and consequently, many potential cardiolipin species can exist (PMID: 16226238).

Proteins:
Phosphatidate cytidylyltransferase 2 (CDS2, O95674); Cardiolipin synthase (CRLS1, Q9UJA2); CDP-diacylglycerol--glycerol-3-phosphate 3-phosphatidyltransferase, mitochondrial (PGS1, Q32NB8); Glycerol-3-phosphate acyltransferase 1, mitochondrial (GPAM, Q9HCL2); Glycerol-3-phosphate dehydrogenase [NAD(+)], cytoplasmic (GPD1, P21695); Phosphatidylglycerophosphatase and protein-tyrosine phosphatase 1 (PTPMT1, Q8WUK0); 1-acyl-sn-glycerol-3-phosphate acyltransferase epsilon (AGPAT5, Q9NUQ2)

Metabolites:
Anteisotridecanoyl-CoA; CDP-DG(a-13:0/i-22:0); CDP-DG(i-24:0/i-18:0); CL(a-13:0/i-22:0/i-24:0/i-18:0); Coenzyme A; Cytidine monophosphate; Cytidine triphosphate; Dihydroxyacetone phosphate; Glycerol 3-phosphate; Hydrogen Ion; Isodocosanoyl-CoA; LPA(a-13:0/0:0); NAD; NADH; PA(a-13:0/i-22:0); PG(a-13:0/i-22:0); PGP(a-13:0/i-22:0); Phosphate; Pyrophosphate; Water

Steps:
1. NADH + Dihydroxyacetone phosphate + Hydrogen Ion => NAD + Glycerol 3-phosphate; catalyst: Glycerol-3-phosphate dehydrogenase [NAD(+)], cytoplasmic (GPD1)
2. Anteisotridecanoyl-CoA + Glycerol 3-phosphate => Coenzyme A + LPA(a-13:0/0:0); catalyst: Glycerol-3-phosphate acyltransferase 1, mitochondrial (GPAM)
3. LPA(a-13:0/0:0) + Isodocosanoyl-CoA => Coenzyme A + PA(a-13:0/i-22:0); catalyst: 1-acyl-sn-glycerol-3-phosphate acyltransferase epsilon (AGPAT5)
4. Cytidine triphosphate + PA(a-13:0/i-22:0) => CDP-DG(a-13:0/i-22:0) + Pyrophosphate; catalyst: Phosphatidate cytidylyltransferase 2 (CDS2); EC 2.7.7.41
5. CDP-DG(a-13:0/i-22:0) + Glycerol 3-phosphate => PGP(a-13:0/i-22:0) + Cytidine monophosphate; catalyst: CDP-diacylglycerol--glycerol-3-phosphate 3-phosphatidyltransferase, mitochondrial (PGS1); EC 2.7.8.5
6. PGP(a-13:0/i-22:0) + Water => PG(a-13:0/i-22:0) + Phosphate; catalyst: Phosphatidylglycerophosphatase and protein-tyrosine phosphatase 1 (PTPMT1)
7. CDP-DG(i-24:0/i-18:0) + PG(a-13:0/i-22:0) => Cytidine monophosphate + CL(a-13:0/i-22:0/i-24:0/i-18:0); catalyst: Cardiolipin synthase (CRLS1)

Linked pathways:
Glycolysis via Dihydroxyacetone phosphate

References:
PMID 16678169, PMID 21173190, PMID 22409430, PMID 18238778, PMID 16460752, PMID 24549054, PMID 7772607, PMID 14702039, PMID 17974005